Zeatin biosynthesis in Yersinia pseudotuberculosis B 7195
Subsystem of AGORA2 Yersinia pseudotuberculosis B 7195, a genome-scale metabolic model of Yersinia pseudotuberculosis B 7195, version 2.01. It holds 3 reactions and 4 genes.

- ATP + Dimethylallyl diphosphate + H+ <-> Isopentenyladenosine-5-triphosphate + Diphosphate in the cytosol. 2-Isopentenyl-diphosphate:ATP delta2-isopentenyltransferase, encoded by folP [WP_011191630.1] or QZ51_RS15110.
- O-Acetyl-L-serine + trans-Zeatin <-> Acetate + H+ + Lupinate in the cytosol. O-Acetyl-L-serine acetate-lyase (adding N6-substituted adenine), encoded by aroG [WP_002223549.1] or WP_032466452.1.
- ADP + Dimethylallyl diphosphate + H+ <-> Isopnetenyladenosine-5-diphosphate + Diphosphate in the cytosol. 2-Isopentenyl-diphosphate:ADP delta2-isopentenyltransferase, encoded by QZ51_RS15110 or folP [WP_011191630.1].